2702.466 (emmamglass/bacterialvaginosis_interactions): genome-scale metabolic model of Gardnerella vaginalis
File 2702.466.sbml in the GitHub repository emmamglass/bacterialvaginosis_interactions.

The model has 769 reactions, 841 metabolites and 310 genes. Metabolites by compartment: cytosol 729, extracellular 112.
The model file names no subsystems; reactions are grouped by the subsystem or pathway that their identifiers have in BiGG, VMH, KEGG or MetaCyc, so a group may be only a fragment of its pathway.

Subsystems (reactions, genes):
- Exchange and demand reactions: 113, 0
- Reactions with no subsystem: 104, 35
- Transport: 75, 0
- Purine metabolism: 43, 40
- Fatty acid biosynthesis: 33, 5
- Pyrimidine metabolism: 25, 28
- Metabolism of xenobiotics by cytochrome P450: 20, 2
- Glycolysis / Gluconeogenesis: 16, 20
- Cysteine and methionine metabolism: 15, 15
- Phenylalanine, tyrosine and tryptophan biosynthesis: 13, 12
- One carbon pool by folate: 13, 7
- Pentose phosphate pathway: 12, 15
- Starch and sucrose metabolism: 11, 12
- Glycine, serine and threonine metabolism: 11, 11
- Arginine and proline metabolism: 10, 9
- Amino sugar and nucleotide sugar metabolism: 9, 6
- Peptidoglycan biosynthesis: 8, 5
- Ubiquinone and other terpenoid-quinone biosynthesis: 8, 4
- Alanine, aspartate and glutamate metabolism: 8, 12
- Nicotinate and nicotinamide metabolism: 8, 9
- Folate biosynthesis: 8, 3
- Glycerophospholipid metabolism: 7, 5
- Porphyrin and chlorophyll metabolism: 7, 8
- Terpenoid backbone biosynthesis: 7, 6
- Fructose and mannose metabolism: 7, 7
- Galactose metabolism: 6, 6
- Phenylalanine metabolism: 6, 6
- Pantothenate and CoA biosynthesis: 6, 3
- Sphingolipid metabolism: 6, 2
- Taurine and hypotaurine metabolism: 6, 2
- Propanoate metabolism: 5, 5
- Drug metabolism - other enzymes: 5, 5
- Streptomycin biosynthesis: 5, 5
- Tyrosine metabolism: 5, 5
- Valine, leucine and isoleucine biosynthesis: 5, 1
- Selenocompound metabolism: 4, 9
- Glycerolipid metabolism: 4, 6
- Drug metabolism - cytochrome P450: 4, 2
- Riboflavin metabolism: 4, 3
- Aminobenzoate degradation: 4, 2
- Glyoxylate and dicarboxylate metabolism: 4, 2
- Carbon fixation in photosynthetic organisms: 3, 4
- Lysine biosynthesis: 3, 5
- Methane metabolism: 3, 3
- D-Glutamine and D-glutamate metabolism: 3, 4
- Fatty Acid Degradation: 3, 3
- Vitamin B6 metabolism: 3, 2
- Pyruvate metabolism: 3, 3
- Cyanoamino acid metabolism: 3, 1
- Nitrogen metabolism: 2, 4
- Chloroalkane and chloroalkene degradation: 2, 3
- Citrate cycle (TCA cycle): 2, 3
- D-Alanine metabolism: 2, 3
- Aminoacyl-tRNA biosynthesis: 2, 4
- Naphthalene degradation: 2, 2
- Tryptophan metabolism: 2, 2
- Butanoate metabolism: 2, 2
- Glutathione metabolism: 2, 1
- Biotin metabolism: 2, 2
- archaetidylserine and archaetidylethanolamine biosynthesis: 2, 0
- Carotenoid biosynthesis: 2, 0
- canavanine degradation: 2, 0
- pyoverdine I biosynthesis: 2, 0
- Biosynthesis of ansamycins: 1, 1
- N-Glycan biosynthesis: 1, 1
- Valine, leucine and isoleucine degradation: 1, 2
- molybdenum cofactor biosynthesis: 1, 2
- Retinol metabolism: 1, 1
- Pentose and glucuronate interconversions: 1, 1
- Styrene degradation: 1, 1
- superpathway of seleno-compound metabolism: 1, 1
- Butirosin and neomycin biosynthesis: 1, 1
- cyanate degradation: 1, 1
- Synthesis and degradation of ketone bodies: 1, 1
- Phenylpropanoid biosynthesis: 1, 1
- Fatty acid elongation: 1, 1
- Ascorbate and aldarate metabolism: 1, 1
- Thiamine metabolism: 1, 1
- Limonene and pinene degradation: 1, 1
- Caprolactam degradation: 1, 1
- Chlorocyclohexane and chlorobenzene degradation: 1, 1
- Steroid hormone biosynthesis: 1, 1
- S-methyl-5'-thioadenosine degradation III: 1, 1
- Sulfur metabolism: 1, 1
- Histidine metabolism: 1, 1
- Glycosphingolipid biosynthesis - ganglio series: 1, 1
- pyrimidine deoxyribonucleosides salvage: 1, 0
- nitrate reduction I (denitrification): 1, 0
- Diterpenoid biosynthesis: 1, 0
- lotaustralin biosynthesis: 1, 0
- suberin monomers biosynthesis: 1, 0
- Toluene degradation: 1, 0
- diterpene phytoalexins precursors biosynthesis: 1, 0
- rosmarinic acid biosynthesis I: 1, 0
- enterobacterial common antigen biosynthesis: 1, 0
- Flavonoid biosynthesis: 1, 0
- nitrate reduction V (assimilatory): 1, 0
- Benzoate degradation: 1, 0
- poly(ribitol phosphate) wall teichoic acid biosynthesis I (B. subtilis): 1, 0
- formaldehyde assimilation I (serine pathway): 1, 0
- superpathway of ergosterol biosynthesis I: 1, 0
- resveratrol degradation: 1, 0
- cellulose degradation I (cellulosome): 1, 0
- Stilbenoid, diarylheptanoid and gingerol biosynthesis: 1, 0
- nitrite-dependent anaerobic methane oxidation: 1, 0
- L-methionine biosynthesis IV (archaea): 1, 0
- indole-3-acetate degradation: 1, 0
- superpathway of phospholipid biosynthesis I (bacteria): 1, 0
- iron reduction and absorption: 1, 0
- hydrogen production I: 1, 0

Biomass reaction Biomass Reaction: 0.4 Protein biosynthesis + 0.15 RNA transcription + 0.05 DNA replication + 0.05 Lipid + 0.2 Cell Wall polymer + 0.2 Cofactor Pool + 20 H2O + 20 ATP => Biomass + 20 ADP + 20 Phosphate